A KEGG organism pathway
Organism: Ligilactobacillus salivarius UCC118 (Prokaryotes > Bacteria > Bacilli > Ligilactobacillus)
Derived from the reference map by orthology, which does not show that the pathway is active here.

Reactions
* D-Fructose 6-phosphate <=> D-Mannose 6-phosphate. D-Mannose 6-phosphate <=> D-Fructose 6-phosphate (R00772, EC 5.3.1.8). Catalysed by mannose-6-phosphate isomerase: manA (LSL_1613).
* D-Fructose => D-Fructose 6-phosphate. ATP + D-Fructose <=> ADP + D-Fructose 6-phosphate (R00760, EC 2.7.1.4). Catalysed by fructokinase: LSL_1461.
* D-Fructose 6-phosphate => D-Fructose 1,6-bisphosphate. ATP + D-Fructose 6-phosphate <=> ADP + D-Fructose 1,6-bisphosphate (R00756, EC 2.7.1.11). Catalysed by 6-phosphofructokinase 1: pfkA (LSL_0866).
* D-Fructose 1,6-bisphosphate => D-Fructose 6-phosphate. D-Fructose 1,6-bisphosphate + H2O <=> D-Fructose 6-phosphate + Orthophosphate (R00762, EC 3.1.3.11). Catalysed by fructose-1,6-bisphosphatase III: LSL_1903.
* D-Fructose 1,6-bisphosphate <=> D-Glyceraldehyde 3-phosphate. D-Fructose 1,6-bisphosphate <=> Glycerone phosphate + D-Glyceraldehyde 3-phosphate (R01068, EC 4.1.2.13). Catalysed by fructose-bisphosphate aldolase, class II: fba (LSL_0406).
* D-Glyceraldehyde 3-phosphate <=> Glycerone phosphate (R01015, EC 5.3.1.1). Catalysed by triosephosphate isomerase (TIM): tpiA (LSL_1164).
* D-Fructose 1-phosphate <=> Glycerone phosphate + D-Glyceraldehyde (R02568, EC 4.1.2.13). Catalysed by fructose-bisphosphate aldolase, class II: fba.
* D-Fructose 1-phosphate => D-Fructose 1,6-bisphosphate. ATP + D-Fructose 1-phosphate <=> ADP + D-Fructose 1,6-bisphosphate (R13203, EC 2.7.1.56). Catalysed by 1-phosphofructokinase: fruK (LSL_0164).
* D-Fructose => D-Fructose 1-phosphate. Protein N(pi)-phospho-L-histidine + D-Fructose <=> Protein histidine + D-Fructose 1-phosphate (R03232, EC 2.7.1.202). Catalysed by fructose PTS system EIIBC or EIIC component: fruA (LSL_0165).
* D-Mannose => D-Mannose 6-phosphate. Protein N(pi)-phospho-L-histidine + D-Mannose <=> Protein histidine + D-Mannose 6-phosphate (R02630, EC 2.7.1.191). Catalysed by mannose PTS system EIIA component: manX (LSL_1952); mannose PTS system EIIAB component: manX (LSL_0086), manX (LSL_0654); mannose PTS system EIIC component: LSL_0087, LSL_0655, LSL_1715, LSL_1950; mannose PTS system EIID component: LSL_0088, LSL_1949, LSL_0656, LSL_1714.
* L-Rhamnose <=> L-Rhamnulose (R02437, EC 5.3.1.14). Catalysed by L-rhamnose isomerase: LSL_1754.
* L-Rhamnulose => L-Rhamnulose 1-phosphate. ATP + L-Rhamnulose <=> ADP + L-Rhamnulose 1-phosphate (R03014, EC 2.7.1.5). Catalysed by rhamnulokinase: rhaB (LSL_1752).
* L-Rhamnulose 1-phosphate => (S)-Lactaldehyde + Glycerone phosphate. L-Rhamnulose 1-phosphate <=> Glycerone phosphate + (S)-Lactaldehyde (R02263, EC 4.1.2.19). Catalysed by rhamnulose-1-phosphate aldolase: araD (LSL_1755).
* D-Sorbitol => Sorbitol 6-phosphate. Protein N(pi)-phospho-L-histidine + D-Sorbitol <=> Protein histidine + Sorbitol 6-phosphate (R05820, EC 2.7.1.198). Catalysed by glucitol/sorbitol PTS system EIIA component: LSL_1889, LSL_1143; glucitol/sorbitol PTS system EIIB component: LSL_1890; glucitol/sorbitol PTS system EIIC component: LSL_1891.
* Sorbitol 6-phosphate <=> D-Fructose 6-phosphate. Sorbitol 6-phosphate + NAD+ <=> D-Fructose 6-phosphate + NADH + H+ (R07133, EC 1.1.1.140). Catalysed by sorbitol-6-phosphate 2-dehydrogenase: LSL_1894.
* D-Mannitol 1-phosphate <=> D-Fructose 6-phosphate. D-Mannitol 1-phosphate + NAD+ <=> D-Fructose 6-phosphate + NADH + H+ (R00758, EC 1.1.1.17). Catalysed by mannitol-1-phosphate 5-dehydrogenase: mtlD (LSL_1618).
* Mannitol => D-Mannitol 1-phosphate. Protein N(pi)-phospho-L-histidine + Mannitol <=> Protein histidine + D-Mannitol 1-phosphate (R02704, EC 2.7.1.197). Catalysed by mannitol PTS system EIIA component: LSL_1619; mannitol PTS system EIICBA or EIICB component: mtlA (LSL_1620).

The pathway described above: Fructose and mannose metabolism - Ligilactobacillus salivarius UCC118
KEGG pathway lsl00051
Class: Metabolism > Carbohydrate metabolism
